Cardiolipin Biosynthesis CL(11:0/16:0/18:0/a-21:0) (PW186379)

Organism: Homo sapiens
Category: Metabolic

Description:
Cardiolipin (CL) is an important component of the inner mitochondrial membrane where it constitutes about 20% of the total lipid composition. It is essential for the optimal function of numerous enzymes that are involved in mitochondrial energy metabolism (Wikipedia). Cardiolipin biosynthesis occurs mainly in the mitochondria, but there also exists an alternative synthesis route for CDP-diacylglycerol that takes place in the endoplasmic reticulum. This second route may supplement this pathway. All membrane-localized enzymes are coloured dark green in the image. First, dihydroxyacetone phosphate (or glycerone phosphate) from glycolysis is used by the cytosolic enzyme glycerol-3-phosphate dehydrogenase [NAD(+)] to synthesize sn-glycerol 3-phosphate. Second, the mitochondrial outer membrane enzyme glycerol-3-phosphate acyltransferase esterifies an acyl-group to the sn-1 position of sn-glycerol 3-phosphate to form 1-acyl-sn-glycerol 3-phosphate (lysophosphatidic acid or LPA). Third, the enzyme 1-acyl-sn-glycerol-3-phosphate acyltransferase converts LPA into phosphatidic acid (PA or 1,2-diacyl-sn-glycerol 3-phosphate) by esterifying an acyl-group to the sn-2 position of the glycerol backbone. PA is then transferred to the inner mitochondrial membrane to continue cardiolipin synthesis. Fourth, magnesium-dependent phosphatidate cytidylyltransferase catalyzes the conversion of PA into CDP-diacylglycerol. Fifth, CDP-diacylglycerol--glycerol-3-phosphate 3-phosphatidyltransferase synthesizes phosphatidylglycerophosphate (PGP). Sixth, phosphatidylglycerophosphatase and protein-tyrosine phosphatase dephosphorylates PGP to form phosphatidylglycerol (PG). Last, cardiolipin synthase catalyzes the synthesis of cardiolipin by transferring a phosphatidyl group from a second CDP-diacylglycerol to PG. It requires a divalent metal cation cofactor.

References:
PMID 16678169, PMID 21173190, PMID 22409430, PMID 18238778, PMID 16460752